One subsystem of Acinetobacter_pittii_TG6411_SEED_model (opencobra/COBRA.papers), a genome-scale metabolic model of Acinetobacter pittii TG6411: 34 reactions and 73 genes.
The model file names no subsystems; reactions are grouped by the subsystem or pathway that their identifiers have in BiGG, VMH, KEGG or MetaCyc, so a group may be only a fragment of its pathway.

1. Creatinine iminohydrolase, EC 3.5.4.1, 3.5.4.21
   H2O + H+ + Creatinine <-> NH3 + N-Methylhydantoin  (cytosol_0)
   Genes: B801_RS0118325 or B801_RS0105425 or WP_017400449.1

2. 1-Pyrroline-4-hydroxy-2-carboxylate aminohydrolase (decyclizing), EC 3.5.4.22
   NH3 + 2,5-Dioxopentanoate -> H2O + H+ + 1-Pyrroline-4-hydroxy-2-carboxylate  (cytosol_0)
   Genes: WP_025466570.1 or B801_RS0115225

3. gamma-glutamyl-gamma aminobutyric acid dehydrogenase, EC 1.2.1.-
   H2O + NADP + gamma-glutamyl-gamma-butyraldehyde -> NADPH + 2 H+ + gamma-Glutamyl-GABA  (cytosol_0)
   Genes: WP_016142294.1 or B801_RS0103375

4. Proline dehydrogenase, EC 1.5.99.8
   FAD + L-Proline <-> FADH2 + 1-Pyrroline-5-carboxylate  (cytosol_0)
   Genes: B801_RS0109405

5. L-Proline:NADP+ 5-oxidoreductase, EC 1.5.1.2
   NADP + L-Proline <-> NADPH + 2 H+ + 1-Pyrroline-5-carboxylate  (cytosol_0)
   Genes: WP_017399929.1 or B801_RS0108890 or B801_RS0113525 or WP_005076881.1

6. L-Proline:NAD+ 5-oxidoreductase, EC 1.5.1.2
   NAD + L-Proline <-> NADH + 2 H+ + 1-Pyrroline-5-carboxylate  (cytosol_0)
   Genes: WP_017399929.1 or WP_005076881.1 or B801_RS0108890 or B801_RS0113525

7. D-Proline:oxygen oxidoreductase (deaminating), EC 1.4.3.3
   O2 + D-Proline -> H2O2 + H+ + 1-Pyrroline-2-carboxylate  (cytosol_0)
   Genes: WP_017398873.1

8. N2-Acetyl-L-ornithine:2-oxoglutarate aminotransferase, EC 2.6.1.11
   2-Oxoglutarate + N-Acetylornithine <-> L-Glutamate + 2-Acetamido-5-oxopentanoate  (cytosol_0)
   Genes: B801_RS0117370 or WP_002121101.1 or WP_017400411.1 or WP_017400470.1

9. N2-succinyl-L-ornithine:2-oxoglutarate 5-aminotransferase, EC 2.6.1.13, 2.6.1.81
   2-Oxoglutarate + N2-Succinyl-L-ornithine <-> L-Glutamate + N-Succinyl-L-glutamate 5-semialdehyde  (cytosol_0)
   Genes: B801_RS0117795 or B801_RS0118465

10. ATP:L-glutamate 5-phosphotransferase, EC 2.7.2.11
   ATP + L-Glutamate <-> ADP + L-Glutamyl 5-phosphate  (cytosol_0)
   Genes: WP_002118789.1 or B801_RS0107510 or WP_017399372.1

11. L glutamate 5 semialdehyde NADP plus 5 oxidoreductase phosphorylating, EC 1.2.1.41
   NADPH + H+ + L-Glutamyl 5-phosphate -> NADP + Phosphate + L-Glutamate5-semialdehyde  (cytosol_0)
   Genes: B801_RS0103690

12. L-glutamate 5-semialdehyde dehydratase (spontaneous)
   L-Glutamate5-semialdehyde -> H2O + H+ + 1-Pyrroline-5-carboxylate  (cytosol_0)
   Genes: unknown gene

13. L-Ornithine:2-oxo-acid aminotransferase, EC 2.6.1.13
   2-Oxoglutarate + Ornithine <-> L-Glutamate + L-Glutamate5-semialdehyde  (cytosol_0)
   Genes: WP_025466596.1

14. Acetyl-CoA:L-glutamate N-acetyltransferase, EC 2.3.1.1
   Acetyl-CoA + L-Glutamate -> CoA + H+ + N-Acetyl-L-glutamate  (cytosol_0)
   Genes: B801_RS0114405 or B801_RS0116860 or B801_RS0106140

15. N2-Acetyl-L-ornithine:L-glutamate N-acetyltransferase, EC 2.3.1.35
   L-Glutamate + N-Acetylornithine <-> Ornithine + N-Acetyl-L-glutamate  (cytosol_0)
   Genes: B801_RS0114405

16. L ornithine carboxy lyase putrescine forming, EC 4.1.1.17
   Ornithine + H+ -> CO2 + Putrescine  (cytosol_0)
   Genes: WP_017399220.1 or WP_000269903.1 or B801_RS0107030

17. N2-Acetyl-L-ornithine amidohydrolase, EC 3.5.1.14, 3.5.1.16
   H2O + N-Acetylornithine <-> Acetate + Ornithine  (cytosol_0)
   Genes: WP_017400242.1 or (B801_RS0105895 or WP_017399056.1)

18. L Arginine 4 aminobutanoate amidinotransferase, EC 2.1.4.1
   L-Arginine + GABA <-> Ornithine + 4-Guanidinobutanoate  (cytosol_0)
   Genes: WP_016145719.1 or B801_RS0100425 or B801_RS0104675

19. Carbamoyl-phosphate:L-ornithine carbamoyltransferase, EC 2.1.3.3
   Ornithine + Carbamoylphosphate -> Phosphate + H+ + Citrulline  (cytosol_0)
   Genes: B801_RS0105065 or WP_005068890.1

20. ATP:N-acetyl-L-glutamate 5-phosphotransferase, EC 2.7.2.8
   ATP + N-Acetyl-L-glutamate <-> ADP + n-acetylglutamyl-phosphate  (cytosol_0)
   Genes: (B801_RS0104520 or WP_002121716.1) or (B801_RS0104520 or WP_002121716.1)

21. N acetyl L glutamate 5 semialdehyde NADP plus 5 oxidoreductase phosphrylating, EC 1.2.1.38
   NADPH + H+ + n-acetylglutamyl-phosphate -> NADP + Phosphate + 2-Acetamido-5-oxopentanoate  (cytosol_0)
   Genes: B801_RS0117500 or WP_025466624.1

22. N-succinyl-L-glutamate amidohydrolase, EC 3.5.1.96
   H2O + N-Succinyl-L-glutamate <-> L-Glutamate + Succinate  (cytosol_0)
   Genes: (WP_017400468.1 or B801_RS0118445) or (WP_017400468.1 or B801_RS0118445)

23. L-Glutamate 5-semialdehyde:NAD+ oxidoreductase, EC 1.2.1.88, 1.5.1.12
   H2O + NAD + L-Glutamate5-semialdehyde -> NADH + L-Glutamate + 2 H+  (cytosol_0)
   Genes: B801_RS0109405

24. N-succinyl-L-glutamate 5-semialdehyde:NAD+ oxidoreductase, EC 1.2.1.-, 1.2.1.71
   H2O + NAD + N-Succinyl-L-glutamate 5-semialdehyde -> NADH + 2 H+ + N-Succinyl-L-glutamate  (cytosol_0)
   Genes: B801_RS0118455

25. succinyl-CoA:L-arginine N2-succinyltransferase, EC 2.3.1.109
   L-Arginine + Succinyl-CoA -> CoA + H+ + N2-Succinyl-L-arginine  (cytosol_0)
   Genes: B801_RS0117790 or WP_002116871.1 or WP_017400410.1 or B801_RS0118460

26. N2-succinyl-L-arginine iminohydrolase (decarboxylating), EC 2.6.1.69, 3.5.3.23
   2 H2O + 2 H+ + N2-Succinyl-L-arginine -> CO2 + 2 NH3 + N2-Succinyl-L-ornithine  (cytosol_0)
   Genes: WP_002116805.1 or B801_RS0118450

27. carbamoyl-phosphate:N2-acetyl-L-ornithine carbamoyltransferase, EC 2.1.3.9
   Carbamoylphosphate + N-Acetylornithine -> Phosphate + H+ + N-Acetyl-L-citrulline  (cytosol_0)
   Genes: WP_017398687.1 or WP_017399475.1 or B801_RS0109365

28. cis-4-Hydroxy-D-proline:oxygen oxidoreductase (deaminating), EC 1.4.3.3
   O2 + cis-4-Hydroxy-D-proline -> H2O2 + H+ + 1-Pyrroline-4-hydroxy-2-carboxylate  (cytosol_0)
   Genes: WP_017398873.1

29. trans 4 Hydroxy L proline acceptor oxidoreductase, EC 1.5.-.-
   FAD + trans-4-Hydroxy-L-proline <-> FADH2 + 3-Hydroxy-L-1-pyrroline-5-carboxylate  (cytosol_0)
   Genes: B801_RS0109405

30. 4-Aminobutyraldehyde:NAD+ oxidoreductase, EC 1.2.1.3
   H2O + NADP + 4-Aminobutanal -> NADPH + 2 H+ + GABA  (cytosol_0)
   Genes: B801_RS0100260 or B801_RS0106855 or WP_017399291.1 or WP_017399051.1 or WP_004791594.1 or WP_017398807.1 or B801_RS0108680 or B801_RS0117775 or B801_RS0105870 or B801_RS0107725

31. 4-aminobutanal:NAD+ 1-oxidoreductase, EC 1.2.1.-, 1.2.1.19, 1.2.1.3
   H2O + NAD + 4-Aminobutanal -> NADH + 2 H+ + GABA  (cytosol_0)
   Genes: (B801_RS0107725 or B801_RS0105870 or B801_RS0106855 or B801_RS0100260 or B801_RS0108680 or WP_004791594.1 or WP_017399291.1 or WP_017399051.1 or WP_017398807.1 or B801_RS0117775) or B801_RS0117805 or (B801_RS0103375 or WP_016142294.1)

32. rxn05126, EC 1.2.1.-
   H2O + NAD + gamma-glutamyl-gamma-butyraldehyde -> NADH + 2 H+ + gamma-Glutamyl-GABA  (cytosol_0)
   Genes: WP_016142294.1 or B801_RS0103375

33. Urea:carbon-dioxide ligase (ADP-forming), EC 6.3.4.6
   ATP + Urea + H2CO3 -> ADP + Phosphate + H+ + Allophanate  (cytosol_0)
   Genes: WP_017399762.1 or WP_002114455.1 or B801_RS0111820 or WP_017399763.1

34. Urea-1-carboxylate amidohydrolase, EC 3.5.1.54
   H2O + 3 H+ + Allophanate -> 2 CO2 + 2 NH3  (cytosol_0)
   Genes: (WP_017399760.1 or WP_017400099.1 or B801_RS0111795) or (B801_RS0114610 and B801_RS0114610)

Genes: B801_RS0117795, B801_RS0118465, WP_002118789.1, B801_RS0107510, WP_017399372.1, B801_RS0114405, B801_RS0116860, B801_RS0106140, B801_RS0118325, B801_RS0105425, WP_017400449.1, WP_017399220.1, WP_000269903.1, B801_RS0107030, WP_025466570.1, B801_RS0115225, WP_016142294.1, B801_RS0103375, B801_RS0109405, WP_017398873.1, B801_RS0117370, WP_002121101.1, WP_017400411.1, WP_017400470.1, B801_RS0117790, WP_002116871.1, WP_017400410.1, B801_RS0118460, B801_RS0104520, WP_002121716.1, WP_017399929.1, B801_RS0108890, B801_RS0113525, WP_005076881.1, WP_017398687.1, WP_017399475.1, B801_RS0109365, B801_RS0118455, WP_017400242.1, B801_RS0105895, WP_017399056.1, WP_016145719.1, B801_RS0100425, B801_RS0104675, WP_017400468.1, B801_RS0118445, B801_RS0100260, B801_RS0106855, WP_017399291.1, WP_017399051.1, WP_004791594.1, WP_017398807.1, B801_RS0108680, B801_RS0117775, B801_RS0105870, B801_RS0107725, B801_RS0117805, WP_002116805.1, B801_RS0118450, B801_RS0103690, WP_025466596.1, B801_RS0117500, WP_025466624.1, WP_017399760.1, WP_017400099.1, B801_RS0111795, B801_RS0114610, B801_RS0105065, WP_005068890.1, WP_017399762.1, WP_002114455.1, B801_RS0111820, WP_017399763.1

Subsystem: Arginine and proline metabolism